Cardiolipin Biosynthesis CL(10:0(3-OH)/16:1(9Z)/10:0(3-OH)/16:1(9Z)) (SMP0673106)

Organism: Escherichia coli str. K-12 substr. MG1655
Category: Metabolite Pathway / Metabolic
Propagated by homology from SMP0641356

Summary
Phospholipids are membrane components in E. coli. The major phospholipids of E. coli are phosphatidylethanolamine, phosphatidylglycerol, and cardiolipin. All phospholipids contain sn-glycerol-3-phosphate esterified with fatty acids at the sn-1 and sn-2 positions. The reaction starts from a glycerone phosphate (dihydroxyacetone phosphate) produced in glycolysis. The glycerone phosphate is transformed into an sn-glycerol 3-phosphate (glycerol 3 phosphate) by NADPH-driven glycerol-3-phosphate dehydrogenase. sn-Glycerol 3-phosphate is transformed to a 1-acyl-sn-glycerol 3-phosphate (lysophosphatidic acid). This can be achieved by an sn-glycerol-3-phosphate acyltransferase that interacts either with a long-chain acyl-CoA or with an acyl-[acp]. The 1-acyl-sn-glycerol 3-phosphate is transformed into a 1,2-diacyl-sn-glycerol 3-phosphate (phosphatidic acid) through a 1-acylglycerol-3-phosphate O-acyltransferase. This compound is then converted into a CPD-diacylglycerol through a CTP phosphatidate cytididyltransferase. CPD-diacylglycerol can be transformed either into an L-1-phosphatidylserine or an L-1-phosphatidylglycerol-phosphate through a phosphatidylserine synthase or a phosphatidylglycerophosphate synthase, respectively. The L-1-phosphatidylserine transforms into L-1-phosphatidylethanolamine through a phosphatidylserine decarboxylase. On the other hand, L-1-phosphatidylglycerol-phosphate gets transformed into an L-1-phosphatidyl-glycerol through a phosphatidylglycerophosphatase. These 2 products combine to produce a cardiolipin and an ethanolamine. The L-1 phosphatidyl-glycerol can also interact with cardiolipin synthase resulting in a glycerol and a cardiolipin.